modelKMX_Humantransferin (edkerk/pcSecYeastSpecies): Exchange and demand reactions (part 4 of 7)
Organism: an organism or community that the file does not name
10906 reactions.

Boundary reactions, cytoplasm, leaves the system: r 1378 5 complex; r 1378 6 complex; r 1378 7 complex; r 1378 8 complex; r 1378 9 complex; r 1379 1 complex; r 1379 10 complex; r 1379 11 complex; r 1379 12 complex; r 1379 13 complex; r 1379 14 complex; r 1379 15 complex; r 1379 16 complex; r 1379 17 complex; r 1379 18 complex; r 1379 19 complex; r 1379 2 complex; r 1379 20 complex; r 1379 21 complex; r 1379 22 complex; r 1379 23 complex; r 1379 24 complex; r 1379 25 complex; r 1379 26 complex; r 1379 27 complex; r 1379 28 complex; r 1379 29 complex; r 1379 3 complex; r 1379 30 complex; r 1379 31 complex; r 1379 4 complex; r 1379 5 complex; r 1379 6 complex; r 1379 7 complex; r 1379 8 complex; r 1379 9 complex; r 1380 10 fwd complex; r 1380 10 rvs complex; r 1380 11 fwd complex; r 1380 11 rvs complex; r 1380 12 fwd complex; r 1380 12 rvs complex; r 1380 13 fwd complex; r 1380 13 rvs complex; r 1380 14 fwd complex; r 1380 14 rvs complex; r 1380 15 fwd complex; r 1380 15 rvs complex; r 1380 16 fwd complex; r 1380 16 rvs complex; r 1380 17 fwd complex; r 1380 17 rvs complex; r 1380 18 fwd complex; r 1380 18 rvs complex; r 1380 19 fwd complex; r 1380 19 rvs complex; r 1380 1 fwd complex; r 1380 1 rvs complex; r 1380 20 fwd complex; r 1380 20 rvs complex; r 1380 21 fwd complex; r 1380 21 rvs complex; r 1380 22 fwd complex; r 1380 22 rvs complex; r 1380 23 fwd complex; r 1380 23 rvs complex; r 1380 2 fwd complex; r 1380 2 rvs complex; r 1380 3 fwd complex; r 1380 3 rvs complex; r 1380 4 fwd complex; r 1380 4 rvs complex; r 1380 5 fwd complex; r 1380 5 rvs complex; r 1380 6 fwd complex; r 1380 6 rvs complex; r 1380 7 fwd complex; r 1380 7 rvs complex; r 1380 8 fwd complex; r 1380 8 rvs complex; r 1380 9 fwd complex; r 1380 9 rvs complex; r 1381 10 fwd complex; r 1381 10 rvs complex; r 1381 11 fwd complex; r 1381 11 rvs complex; r 1381 12 fwd complex; r 1381 12 rvs complex; r 1381 13 fwd complex; r 1381 13 rvs complex; r 1381 14 fwd complex; r 1381 14 rvs complex; r 1381 15 fwd complex; r 1381 15 rvs complex; r 1381 16 fwd complex; r 1381 16 rvs complex; r 1381 17 fwd complex; r 1381 17 rvs complex; r 1381 18 fwd complex; r 1381 18 rvs complex; r 1381 19 fwd complex; r 1381 19 rvs complex; r 1381 1 fwd complex; r 1381 1 rvs complex; r 1381 20 fwd complex; r 1381 20 rvs complex; r 1381 21 fwd complex; r 1381 21 rvs complex; r 1381 22 fwd complex; r 1381 22 rvs complex; r 1381 23 fwd complex; r 1381 23 rvs complex; r 1381 2 fwd complex; r 1381 2 rvs complex; r 1381 3 fwd complex; r 1381 3 rvs complex; r 1381 4 fwd complex; r 1381 4 rvs complex; r 1381 5 fwd complex; r 1381 5 rvs complex; r 1381 6 fwd complex; r 1381 6 rvs complex; r 1381 7 fwd complex; r 1381 7 rvs complex; r 1381 8 fwd complex; r 1381 8 rvs complex; r 1381 9 fwd complex; r 1381 9 rvs complex; r 1382 10 fwd complex; r 1382 10 rvs complex; r 1382 11 fwd complex; r 1382 11 rvs complex; r 1382 12 fwd complex; r 1382 12 rvs complex; r 1382 13 fwd complex; r 1382 13 rvs complex; r 1382 14 fwd complex; r 1382 14 rvs complex; r 1382 15 fwd complex; r 1382 15 rvs complex; r 1382 16 fwd complex; r 1382 16 rvs complex; r 1382 17 fwd complex; r 1382 17 rvs complex; r 1382 18 fwd complex; r 1382 18 rvs complex; r 1382 19 fwd complex; r 1382 19 rvs complex; r 1382 1 fwd complex; r 1382 1 rvs complex.

Boundary reactions, cytoplasm, leaves the system: r 1382 20 fwd complex; r 1382 20 rvs complex; r 1382 21 fwd complex; r 1382 21 rvs complex; r 1382 22 fwd complex; r 1382 22 rvs complex; r 1382 23 fwd complex; r 1382 23 rvs complex; r 1382 24 fwd complex; r 1382 24 rvs complex; r 1382 25 fwd complex; r 1382 25 rvs complex; r 1382 26 fwd complex; r 1382 26 rvs complex; r 1382 2 fwd complex; r 1382 2 rvs complex; r 1382 3 fwd complex; r 1382 3 rvs complex; r 1382 4 fwd complex; r 1382 4 rvs complex; r 1382 5 fwd complex; r 1382 5 rvs complex; r 1382 6 fwd complex; r 1382 6 rvs complex; r 1382 7 fwd complex; r 1382 7 rvs complex; r 1382 8 fwd complex; r 1382 8 rvs complex; r 1382 9 fwd complex; r 1382 9 rvs complex; r 1383 1 fwd complex; r 1383 1 rvs complex; r 1383 2 fwd complex; r 1383 2 rvs complex; r 1383 3 fwd complex; r 1383 3 rvs complex; r 1383 4 fwd complex; r 1383 4 rvs complex; r 1383 5 fwd complex; r 1383 5 rvs complex; r 1383 6 fwd complex; r 1383 6 rvs complex; r 1383 7 fwd complex; r 1383 7 rvs complex; r 1383 8 fwd complex; r 1383 8 rvs complex; r 1383 9 fwd complex; r 1383 9 rvs complex; r 1384 1 complex; r 1384 2 complex; r 1384 3 complex; r 1385 fwd complex; r 1385 rvs complex; r 1386 1 complex; r 1386 2 complex; r 1386 3 complex; r 1386 4 complex; r 1386 5 complex; r 1386 6 complex; r 1387 1 complex; r 1387 2 complex; r 1387 3 complex; r 1387 4 complex; r 1387 5 complex; r 1387 6 complex; r 1388 fwd complex; r 1388 rvs complex; r 1389 1 fwd complex; r 1389 1 rvs complex; r 1389 2 fwd complex; r 1389 2 rvs complex; r 1389 3 fwd complex; r 1389 3 rvs complex; r 1389 4 fwd complex; r 1389 4 rvs complex; r 1389 5 fwd complex; r 1389 5 rvs complex; r 1390 10 fwd complex; r 1390 10 rvs complex; r 1390 11 fwd complex; r 1390 11 rvs complex; r 1390 12 fwd complex; r 1390 12 rvs complex; r 1390 13 fwd complex; r 1390 13 rvs complex; r 1390 14 fwd complex; r 1390 14 rvs complex; r 1390 15 fwd complex; r 1390 15 rvs complex; r 1390 16 fwd complex; r 1390 16 rvs complex; r 1390 17 fwd complex; r 1390 17 rvs complex; r 1390 18 fwd complex; r 1390 18 rvs complex; r 1390 19 fwd complex; r 1390 19 rvs complex; r 1390 1 fwd complex; r 1390 1 rvs complex; r 1390 20 fwd complex; r 1390 20 rvs complex; r 1390 21 fwd complex; r 1390 21 rvs complex; r 1390 22 fwd complex; r 1390 22 rvs complex; r 1390 23 fwd complex; r 1390 23 rvs complex; r 1390 24 fwd complex; r 1390 24 rvs complex; r 1390 25 fwd complex; r 1390 25 rvs complex; r 1390 2 fwd complex; r 1390 2 rvs complex; r 1390 3 fwd complex; r 1390 3 rvs complex; r 1390 4 fwd complex; r 1390 4 rvs complex; r 1390 5 fwd complex; r 1390 5 rvs complex; r 1390 6 fwd complex; r 1390 6 rvs complex; r 1390 7 fwd complex; r 1390 7 rvs complex; r 1390 8 fwd complex; r 1390 8 rvs complex; r 1390 9 fwd complex; r 1390 9 rvs complex; r 1391 complex; r 1392 10 fwd complex; r 1392 10 rvs complex; r 1392 11 fwd complex; r 1392 11 rvs complex; r 1392 12 fwd complex; r 1392 12 rvs complex; r 1392 13 fwd complex; r 1392 13 rvs complex; r 1392 14 fwd complex; r 1392 14 rvs complex; r 1392 15 fwd complex; r 1392 15 rvs complex; r 1392 16 fwd complex; r 1392 16 rvs complex; r 1392 1 fwd complex; r 1392 1 rvs complex; r 1392 2 fwd complex; r 1392 2 rvs complex; r 1392 3 fwd complex; r 1392 3 rvs complex; r 1392 4 fwd complex; r 1392 4 rvs complex.

Boundary reactions, cytoplasm, leaves the system: r 1392 5 fwd complex; r 1392 5 rvs complex; r 1392 6 fwd complex; r 1392 6 rvs complex; r 1392 7 fwd complex; r 1392 7 rvs complex; r 1392 8 fwd complex; r 1392 8 rvs complex; r 1392 9 fwd complex; r 1392 9 rvs complex; r 1393 1 complex; r 1393 2 complex; r 1394 10 fwd complex; r 1394 10 rvs complex; r 1394 11 fwd complex; r 1394 11 rvs complex; r 1394 12 fwd complex; r 1394 12 rvs complex; r 1394 1 fwd complex; r 1394 1 rvs complex; r 1394 2 fwd complex; r 1394 2 rvs complex; r 1394 3 fwd complex; r 1394 3 rvs complex; r 1394 4 fwd complex; r 1394 4 rvs complex; r 1394 5 fwd complex; r 1394 5 rvs complex; r 1394 6 fwd complex; r 1394 6 rvs complex; r 1394 7 fwd complex; r 1394 7 rvs complex; r 1394 8 fwd complex; r 1394 8 rvs complex; r 1394 9 fwd complex; r 1394 9 rvs complex; r 1395 10 fwd complex; r 1395 10 rvs complex; r 1395 11 fwd complex; r 1395 11 rvs complex; r 1395 12 fwd complex; r 1395 12 rvs complex; r 1395 13 fwd complex; r 1395 13 rvs complex; r 1395 14 fwd complex; r 1395 14 rvs complex; r 1395 15 fwd complex; r 1395 15 rvs complex; r 1395 1 fwd complex; r 1395 1 rvs complex; r 1395 2 fwd complex; r 1395 2 rvs complex; r 1395 3 fwd complex; r 1395 3 rvs complex; r 1395 4 fwd complex; r 1395 4 rvs complex; r 1395 5 fwd complex; r 1395 5 rvs complex; r 1395 6 fwd complex; r 1395 6 rvs complex; r 1395 7 fwd complex; r 1395 7 rvs complex; r 1395 8 fwd complex; r 1395 8 rvs complex; r 1395 9 fwd complex; r 1395 9 rvs complex; r 1396 1 complex; r 1396 2 complex; r 1396 3 complex; r 1396 4 complex; r 1396 5 complex; r 1396 6 complex; r 1397 complex; r 1398 10 fwd complex; r 1398 10 rvs complex; r 1398 11 fwd complex; r 1398 11 rvs complex; r 1398 12 fwd complex; r 1398 12 rvs complex; r 1398 13 fwd complex; r 1398 13 rvs complex; r 1398 14 fwd complex; r 1398 14 rvs complex; r 1398 15 fwd complex; r 1398 15 rvs complex; r 1398 16 fwd complex; r 1398 16 rvs complex; r 1398 17 fwd complex; r 1398 17 rvs complex; r 1398 18 fwd complex; r 1398 18 rvs complex; r 1398 19 fwd complex; r 1398 19 rvs complex; r 1398 1 fwd complex; r 1398 1 rvs complex; r 1398 20 fwd complex; r 1398 20 rvs complex; r 1398 21 fwd complex; r 1398 21 rvs complex; r 1398 22 fwd complex; r 1398 22 rvs complex; r 1398 23 fwd complex; r 1398 23 rvs complex; r 1398 24 fwd complex; r 1398 24 rvs complex; r 1398 25 fwd complex; r 1398 25 rvs complex; r 1398 2 fwd complex; r 1398 2 rvs complex; r 1398 3 fwd complex; r 1398 3 rvs complex; r 1398 4 fwd complex; r 1398 4 rvs complex; r 1398 5 fwd complex; r 1398 5 rvs complex; r 1398 6 fwd complex; r 1398 6 rvs complex; r 1398 7 fwd complex; r 1398 7 rvs complex; r 1398 8 fwd complex; r 1398 8 rvs complex; r 1398 9 fwd complex; r 1398 9 rvs complex; r 1399 1 complex; r 1399 2 complex; r 1400 1 fwd complex; r 1400 1 rvs complex; r 1400 2 fwd complex; r 1400 2 rvs complex; r 1401 1 complex; r 1401 10 complex; r 1401 11 complex; r 1401 12 complex; r 1401 13 complex; r 1401 14 complex; r 1401 15 complex; r 1401 16 complex; r 1401 17 complex; r 1401 18 complex; r 1401 19 complex; r 1401 2 complex; r 1401 20 complex; r 1401 21 complex; r 1401 22 complex; r 1401 23 complex; r 1401 24 complex; r 1401 25 complex; r 1401 26 complex; r 1401 27 complex; r 1401 28 complex.

Boundary reactions, cytoplasm, leaves the system: r 1401 29 complex; r 1401 3 complex; r 1401 4 complex; r 1401 5 complex; r 1401 6 complex; r 1401 7 complex; r 1401 8 complex; r 1401 9 complex; r 1402 1 complex; r 1402 10 complex; r 1402 11 complex; r 1402 12 complex; r 1402 13 complex; r 1402 14 complex; r 1402 15 complex; r 1402 16 complex; r 1402 17 complex; r 1402 18 complex; r 1402 19 complex; r 1402 2 complex; r 1402 20 complex; r 1402 21 complex; r 1402 22 complex; r 1402 23 complex; r 1402 24 complex; r 1402 25 complex; r 1402 26 complex; r 1402 27 complex; r 1402 28 complex; r 1402 29 complex; r 1402 3 complex; r 1402 4 complex; r 1402 5 complex; r 1402 6 complex; r 1402 7 complex; r 1402 8 complex; r 1402 9 complex; r 1403 1 complex; r 1403 10 complex; r 1403 11 complex; r 1403 12 complex; r 1403 13 complex; r 1403 14 complex; r 1403 15 complex; r 1403 16 complex; r 1403 17 complex; r 1403 18 complex; r 1403 19 complex; r 1403 2 complex; r 1403 20 complex; r 1403 21 complex; r 1403 22 complex; r 1403 23 complex; r 1403 24 complex; r 1403 25 complex; r 1403 26 complex; r 1403 27 complex; r 1403 28 complex; r 1403 29 complex; r 1403 3 complex; r 1403 4 complex; r 1403 5 complex; r 1403 6 complex; r 1403 7 complex; r 1403 8 complex; r 1403 9 complex; r 1404 1 complex; r 1404 2 complex; r 1404 3 complex; r 1404 4 complex; r 1404 5 complex; r 1405 10 fwd complex; r 1405 10 rvs complex; r 1405 1 fwd complex; r 1405 1 rvs complex; r 1405 2 fwd complex; r 1405 2 rvs complex; r 1405 3 fwd complex; r 1405 3 rvs complex; r 1405 4 fwd complex; r 1405 4 rvs complex; r 1405 5 fwd complex; r 1405 5 rvs complex; r 1405 6 fwd complex; r 1405 6 rvs complex; r 1405 7 fwd complex; r 1405 7 rvs complex; r 1405 8 fwd complex; r 1405 8 rvs complex; r 1405 9 fwd complex; r 1405 9 rvs complex; r 1406 1 fwd complex; r 1406 1 rvs complex; r 1406 2 fwd complex; r 1406 2 rvs complex; r 1406 3 fwd complex; r 1406 3 rvs complex; r 1406 4 fwd complex; r 1406 4 rvs complex; r 1407 10 fwd complex; r 1407 10 rvs complex; r 1407 1 fwd complex; r 1407 1 rvs complex; r 1407 2 fwd complex; r 1407 2 rvs complex; r 1407 3 fwd complex; r 1407 3 rvs complex; r 1407 4 fwd complex; r 1407 4 rvs complex; r 1407 5 fwd complex; r 1407 5 rvs complex; r 1407 6 fwd complex; r 1407 6 rvs complex; r 1407 7 fwd complex; r 1407 7 rvs complex; r 1407 8 fwd complex; r 1407 8 rvs complex; r 1407 9 fwd complex; r 1407 9 rvs complex; r 1408 1 fwd complex; r 1408 1 rvs complex; r 1408 2 fwd complex; r 1408 2 rvs complex; r 1408 3 fwd complex; r 1408 3 rvs complex; r 1408 4 fwd complex; r 1408 4 rvs complex; r 1408 5 fwd complex; r 1408 5 rvs complex; r 1408 6 fwd complex; r 1408 6 rvs complex; r 1408 7 fwd complex; r 1408 7 rvs complex; r 1408 8 fwd complex; r 1408 8 rvs complex; r 1409 10 fwd complex; r 1409 10 rvs complex; r 1409 1 fwd complex; r 1409 1 rvs complex; r 1409 2 fwd complex; r 1409 2 rvs complex; r 1409 3 fwd complex; r 1409 3 rvs complex; r 1409 4 fwd complex; r 1409 4 rvs complex; r 1409 5 fwd complex; r 1409 5 rvs complex; r 1409 6 fwd complex; r 1409 6 rvs complex; r 1409 7 fwd complex.

Boundary reactions, cytoplasm, leaves the system: r 1409 7 rvs complex; r 1409 8 fwd complex; r 1409 8 rvs complex; r 1409 9 fwd complex; r 1409 9 rvs complex; r 1410 1 fwd complex; r 1410 1 rvs complex; r 1410 2 fwd complex; r 1410 2 rvs complex; r 1410 3 fwd complex; r 1410 3 rvs complex; r 1410 4 fwd complex; r 1410 4 rvs complex; r 1410 5 fwd complex; r 1410 5 rvs complex; r 1411 1 fwd complex; r 1411 1 rvs complex; r 1411 2 fwd complex; r 1411 2 rvs complex; r 1411 3 fwd complex; r 1411 3 rvs complex; r 1411 4 fwd complex; r 1411 4 rvs complex; r 1411 5 fwd complex; r 1411 5 rvs complex; r 1412 1 fwd complex; r 1412 1 rvs complex; r 1412 2 fwd complex; r 1412 2 rvs complex; r 1412 3 fwd complex; r 1412 3 rvs complex; r 1412 4 fwd complex; r 1412 4 rvs complex; r 1412 5 fwd complex; r 1412 5 rvs complex; r 1412 6 fwd complex; r 1412 6 rvs complex; r 1412 7 fwd complex; r 1412 7 rvs complex; r 1412 8 fwd complex; r 1412 8 rvs complex; r 1413 1 fwd complex; r 1413 1 rvs complex; r 1413 2 fwd complex; r 1413 2 rvs complex; r 1413 3 fwd complex; r 1413 3 rvs complex; r 1413 4 fwd complex; r 1413 4 rvs complex; r 1413 5 fwd complex; r 1413 5 rvs complex; r 1413 6 fwd complex; r 1413 6 rvs complex; r 1413 7 fwd complex; r 1413 7 rvs complex; r 1413 8 fwd complex; r 1413 8 rvs complex; r 1414 1 fwd complex; r 1414 1 rvs complex; r 1414 2 fwd complex; r 1414 2 rvs complex; r 1414 3 fwd complex; r 1414 3 rvs complex; r 1414 4 fwd complex; r 1414 4 rvs complex; r 1414 5 fwd complex; r 1414 5 rvs complex; r 1414 6 fwd complex; r 1414 6 rvs complex; r 1414 7 fwd complex; r 1414 7 rvs complex; r 1414 8 fwd complex; r 1414 8 rvs complex; r 1414 9 fwd complex; r 1414 9 rvs complex; r 1415 10 fwd complex; r 1415 10 rvs complex; r 1415 11 fwd complex; r 1415 11 rvs complex; r 1415 12 fwd complex; r 1415 12 rvs complex; r 1415 13 fwd complex; r 1415 13 rvs complex; r 1415 14 fwd complex; r 1415 14 rvs complex; r 1415 15 fwd complex; r 1415 15 rvs complex; r 1415 16 fwd complex; r 1415 16 rvs complex; r 1415 17 fwd complex; r 1415 17 rvs complex; r 1415 18 fwd complex; r 1415 18 rvs complex; r 1415 19 fwd complex; r 1415 19 rvs complex; r 1415 1 fwd complex; r 1415 1 rvs complex; r 1415 20 fwd complex; r 1415 20 rvs complex; r 1415 21 fwd complex; r 1415 21 rvs complex; r 1415 2 fwd complex; r 1415 2 rvs complex; r 1415 3 fwd complex; r 1415 3 rvs complex; r 1415 4 fwd complex; r 1415 4 rvs complex; r 1415 5 fwd complex; r 1415 5 rvs complex; r 1415 6 fwd complex; r 1415 6 rvs complex; r 1415 7 fwd complex; r 1415 7 rvs complex; r 1415 8 fwd complex; r 1415 8 rvs complex; r 1415 9 fwd complex; r 1415 9 rvs complex; r 1416 1 fwd complex; r 1416 1 rvs complex; r 1416 2 fwd complex; r 1416 2 rvs complex; r 1416 3 fwd complex; r 1416 3 rvs complex; r 1416 4 fwd complex; r 1416 4 rvs complex; r 1416 5 fwd complex; r 1416 5 rvs complex; r 1416 6 fwd complex; r 1416 6 rvs complex; r 1416 7 fwd complex; r 1416 7 rvs complex; r 1416 8 fwd complex; r 1416 8 rvs complex; r 1417 1 fwd complex; r 1417 1 rvs complex; r 1417 2 fwd complex; r 1417 2 rvs complex; r 1417 3 fwd complex; r 1417 3 rvs complex; r 1417 4 fwd complex; r 1417 4 rvs complex; r 1418 10 fwd complex; r 1418 10 rvs complex; r 1418 11 fwd complex; r 1418 11 rvs complex; r 1418 12 fwd complex; r 1418 12 rvs complex; r 1418 1 fwd complex; r 1418 1 rvs complex; r 1418 2 fwd complex.

Boundary reactions, cytoplasm, leaves the system: r 1418 2 rvs complex; r 1418 3 fwd complex; r 1418 3 rvs complex; r 1418 4 fwd complex; r 1418 4 rvs complex; r 1418 5 fwd complex; r 1418 5 rvs complex; r 1418 6 fwd complex; r 1418 6 rvs complex; r 1418 7 fwd complex; r 1418 7 rvs complex; r 1418 8 fwd complex; r 1418 8 rvs complex; r 1418 9 fwd complex; r 1418 9 rvs complex; r 1419 1 fwd complex; r 1419 1 rvs complex; r 1419 2 fwd complex; r 1419 2 rvs complex; r 1419 3 fwd complex; r 1419 3 rvs complex; r 1419 4 fwd complex; r 1419 4 rvs complex; r 1419 5 fwd complex; r 1419 5 rvs complex; r 1419 6 fwd complex; r 1419 6 rvs complex; r 1419 7 fwd complex; r 1419 7 rvs complex; r 1419 8 fwd complex; r 1419 8 rvs complex; r 1419 9 fwd complex; r 1419 9 rvs complex; r 1420 1 fwd complex; r 1420 1 rvs complex; r 1420 2 fwd complex; r 1420 2 rvs complex; r 1420 3 fwd complex; r 1420 3 rvs complex; r 1420 4 fwd complex; r 1420 4 rvs complex; r 1420 5 fwd complex; r 1420 5 rvs complex; r 1420 6 fwd complex; r 1420 6 rvs complex; r 1421 fwd complex; r 1421 rvs complex; r 1422 1 fwd complex; r 1422 1 rvs complex; r 1422 2 fwd complex; r 1422 2 rvs complex; r 1422 3 fwd complex; r 1422 3 rvs complex; r 1422 4 fwd complex; r 1422 4 rvs complex; r 1422 5 fwd complex; r 1422 5 rvs complex; r 1422 6 fwd complex; r 1422 6 rvs complex; r 1423 10 fwd complex; r 1423 10 rvs complex; r 1423 11 fwd complex; r 1423 11 rvs complex; r 1423 1 fwd complex; r 1423 1 rvs complex; r 1423 2 fwd complex; r 1423 2 rvs complex; r 1423 3 fwd complex; r 1423 3 rvs complex; r 1423 4 fwd complex; r 1423 4 rvs complex; r 1423 5 fwd complex; r 1423 5 rvs complex; r 1423 6 fwd complex; r 1423 6 rvs complex; r 1423 7 fwd complex; r 1423 7 rvs complex; r 1423 8 fwd complex; r 1423 8 rvs complex; r 1423 9 fwd complex; r 1423 9 rvs complex; r 1424 10 fwd complex; r 1424 10 rvs complex; r 1424 11 fwd complex; r 1424 11 rvs complex; r 1424 1 fwd complex; r 1424 1 rvs complex; r 1424 2 fwd complex; r 1424 2 rvs complex; r 1424 3 fwd complex; r 1424 3 rvs complex; r 1424 4 fwd complex; r 1424 4 rvs complex; r 1424 5 fwd complex; r 1424 5 rvs complex; r 1424 6 fwd complex; r 1424 6 rvs complex; r 1424 7 fwd complex; r 1424 7 rvs complex; r 1424 8 fwd complex; r 1424 8 rvs complex; r 1424 9 fwd complex; r 1424 9 rvs complex; r 1425 10 fwd complex; r 1425 10 rvs complex; r 1425 11 fwd complex; r 1425 11 rvs complex; r 1425 12 fwd complex; r 1425 12 rvs complex; r 1425 13 fwd complex; r 1425 13 rvs complex; r 1425 14 fwd complex; r 1425 14 rvs complex; r 1425 15 fwd complex; r 1425 15 rvs complex; r 1425 16 fwd complex; r 1425 16 rvs complex; r 1425 17 fwd complex; r 1425 17 rvs complex; r 1425 18 fwd complex; r 1425 18 rvs complex; r 1425 19 fwd complex; r 1425 19 rvs complex; r 1425 1 fwd complex; r 1425 1 rvs complex; r 1425 20 fwd complex; r 1425 20 rvs complex; r 1425 21 fwd complex; r 1425 21 rvs complex; r 1425 22 fwd complex; r 1425 22 rvs complex; r 1425 23 fwd complex; r 1425 23 rvs complex; r 1425 2 fwd complex; r 1425 2 rvs complex; r 1425 3 fwd complex; r 1425 3 rvs complex; r 1425 4 fwd complex; r 1425 4 rvs complex; r 1425 5 fwd complex; r 1425 5 rvs complex; r 1425 6 fwd complex; r 1425 6 rvs complex; r 1425 7 fwd complex; r 1425 7 rvs complex; r 1425 8 fwd complex; r 1425 8 rvs complex; r 1425 9 fwd complex; r 1425 9 rvs complex; r 1426 10 fwd complex.

Boundary reactions, cytoplasm, leaves the system: r 1426 10 rvs complex; r 1426 11 fwd complex; r 1426 11 rvs complex; r 1426 12 fwd complex; r 1426 12 rvs complex; r 1426 13 fwd complex; r 1426 13 rvs complex; r 1426 14 fwd complex; r 1426 14 rvs complex; r 1426 15 fwd complex; r 1426 15 rvs complex; r 1426 16 fwd complex; r 1426 16 rvs complex; r 1426 1 fwd complex; r 1426 1 rvs complex; r 1426 2 fwd complex; r 1426 2 rvs complex; r 1426 3 fwd complex; r 1426 3 rvs complex; r 1426 4 fwd complex; r 1426 4 rvs complex; r 1426 5 fwd complex; r 1426 5 rvs complex; r 1426 6 fwd complex; r 1426 6 rvs complex; r 1426 7 fwd complex; r 1426 7 rvs complex; r 1426 8 fwd complex; r 1426 8 rvs complex; r 1426 9 fwd complex; r 1426 9 rvs complex; r 1427 1 fwd complex; r 1427 1 rvs complex; r 1427 2 fwd complex; r 1427 2 rvs complex; r 1428 1 fwd complex; r 1428 1 rvs complex; r 1428 2 fwd complex; r 1428 2 rvs complex; r 1428 3 fwd complex; r 1428 3 rvs complex; r 1428 4 fwd complex; r 1428 4 rvs complex; r 1428 5 fwd complex; r 1428 5 rvs complex; r 1429 1 fwd complex; r 1429 1 rvs complex; r 1429 2 fwd complex; r 1429 2 rvs complex; r 1429 3 fwd complex; r 1429 3 rvs complex; r 1429 4 fwd complex; r 1429 4 rvs complex; r 1429 5 fwd complex; r 1429 5 rvs complex; r 1429 6 fwd complex; r 1429 6 rvs complex; r 1429 7 fwd complex; r 1429 7 rvs complex; r 1429 8 fwd complex; r 1429 8 rvs complex; r 1430 10 fwd complex; r 1430 10 rvs complex; r 1430 1 fwd complex; r 1430 1 rvs complex; r 1430 2 fwd complex; r 1430 2 rvs complex; r 1430 3 fwd complex; r 1430 3 rvs complex; r 1430 4 fwd complex; r 1430 4 rvs complex; r 1430 5 fwd complex; r 1430 5 rvs complex; r 1430 6 fwd complex; r 1430 6 rvs complex; r 1430 7 fwd complex; r 1430 7 rvs complex; r 1430 8 fwd complex; r 1430 8 rvs complex; r 1430 9 fwd complex; r 1430 9 rvs complex; r 1431 10 fwd complex; r 1431 10 rvs complex; r 1431 1 fwd complex; r 1431 1 rvs complex; r 1431 2 fwd complex; r 1431 2 rvs complex; r 1431 3 fwd complex; r 1431 3 rvs complex; r 1431 4 fwd complex; r 1431 4 rvs complex; r 1431 5 fwd complex; r 1431 5 rvs complex; r 1431 6 fwd complex; r 1431 6 rvs complex; r 1431 7 fwd complex; r 1431 7 rvs complex; r 1431 8 fwd complex; r 1431 8 rvs complex; r 1431 9 fwd complex; r 1431 9 rvs complex; r 1432 1 fwd complex; r 1432 1 rvs complex; r 1432 2 fwd complex; r 1432 2 rvs complex; r 1432 3 fwd complex; r 1432 3 rvs complex; r 1432 4 fwd complex; r 1432 4 rvs complex; r 1432 5 fwd complex; r 1432 5 rvs complex; r 1432 6 fwd complex; r 1432 6 rvs complex; r 1432 7 fwd complex; r 1432 7 rvs complex; r 1432 8 fwd complex; r 1432 8 rvs complex; r 1433 1 fwd complex; r 1433 1 rvs complex; r 1433 2 fwd complex; r 1433 2 rvs complex; r 1433 3 fwd complex; r 1433 3 rvs complex; r 1433 4 fwd complex; r 1433 4 rvs complex; r 1433 5 fwd complex; r 1433 5 rvs complex; r 1433 6 fwd complex; r 1433 6 rvs complex; r 1433 7 fwd complex; r 1433 7 rvs complex; r 1433 8 fwd complex; r 1433 8 rvs complex; r 1433 9 fwd complex; r 1433 9 rvs complex; r 1434 10 fwd complex; r 1434 10 rvs complex; r 1434 11 fwd complex; r 1434 11 rvs complex; r 1434 12 fwd complex; r 1434 12 rvs complex; r 1434 13 fwd complex; r 1434 13 rvs complex; r 1434 14 fwd complex; r 1434 14 rvs complex; r 1434 15 fwd complex; r 1434 15 rvs complex; r 1434 16 fwd complex; r 1434 16 rvs complex; r 1434 1 fwd complex.

Boundary reactions, cytoplasm, leaves the system: r 1434 1 rvs complex; r 1434 2 fwd complex; r 1434 2 rvs complex; r 1434 3 fwd complex; r 1434 3 rvs complex; r 1434 4 fwd complex; r 1434 4 rvs complex; r 1434 5 fwd complex; r 1434 5 rvs complex; r 1434 6 fwd complex; r 1434 6 rvs complex; r 1434 7 fwd complex; r 1434 7 rvs complex; r 1434 8 fwd complex; r 1434 8 rvs complex; r 1434 9 fwd complex; r 1434 9 rvs complex; r 1435 10 fwd complex; r 1435 10 rvs complex; r 1435 11 fwd complex; r 1435 11 rvs complex; r 1435 12 fwd complex; r 1435 12 rvs complex; r 1435 13 fwd complex; r 1435 13 rvs complex; r 1435 14 fwd complex; r 1435 14 rvs complex; r 1435 15 fwd complex; r 1435 15 rvs complex; r 1435 16 fwd complex; r 1435 16 rvs complex; r 1435 17 fwd complex; r 1435 17 rvs complex; r 1435 18 fwd complex; r 1435 18 rvs complex; r 1435 19 fwd complex; r 1435 19 rvs complex; r 1435 1 fwd complex; r 1435 1 rvs complex; r 1435 20 fwd complex; r 1435 20 rvs complex; r 1435 21 fwd complex; r 1435 21 rvs complex; r 1435 2 fwd complex; r 1435 2 rvs complex; r 1435 3 fwd complex; r 1435 3 rvs complex; r 1435 4 fwd complex; r 1435 4 rvs complex; r 1435 5 fwd complex; r 1435 5 rvs complex; r 1435 6 fwd complex; r 1435 6 rvs complex; r 1435 7 fwd complex; r 1435 7 rvs complex; r 1435 8 fwd complex; r 1435 8 rvs complex; r 1435 9 fwd complex; r 1435 9 rvs complex; r 1436 10 fwd complex; r 1436 10 rvs complex; r 1436 11 fwd complex; r 1436 11 rvs complex; r 1436 12 fwd complex; r 1436 12 rvs complex; r 1436 13 fwd complex; r 1436 13 rvs complex; r 1436 14 fwd complex; r 1436 14 rvs complex; r 1436 15 fwd complex; r 1436 15 rvs complex; r 1436 16 fwd complex; r 1436 16 rvs complex; r 1436 17 fwd complex; r 1436 17 rvs complex; r 1436 18 fwd complex; r 1436 18 rvs complex; r 1436 19 fwd complex; r 1436 19 rvs complex; r 1436 1 fwd complex; r 1436 1 rvs complex; r 1436 20 fwd complex; r 1436 20 rvs complex; r 1436 21 fwd complex; r 1436 21 rvs complex; r 1436 2 fwd complex; r 1436 2 rvs complex; r 1436 3 fwd complex; r 1436 3 rvs complex; r 1436 4 fwd complex; r 1436 4 rvs complex; r 1436 5 fwd complex; r 1436 5 rvs complex; r 1436 6 fwd complex; r 1436 6 rvs complex; r 1436 7 fwd complex; r 1436 7 rvs complex; r 1436 8 fwd complex; r 1436 8 rvs complex; r 1436 9 fwd complex; r 1436 9 rvs complex; r 1437 1 fwd complex; r 1437 1 rvs complex; r 1437 2 fwd complex; r 1437 2 rvs complex; r 1437 3 fwd complex; r 1437 3 rvs complex; r 1437 4 fwd complex; r 1437 4 rvs complex; r 1437 5 fwd complex; r 1437 5 rvs complex; r 1437 6 fwd complex; r 1437 6 rvs complex; r 1437 7 fwd complex; r 1437 7 rvs complex; r 1437 8 fwd complex; r 1437 8 rvs complex; r 1437 9 fwd complex; r 1437 9 rvs complex; r 1438 1 fwd complex; r 1438 1 rvs complex; r 1438 2 fwd complex; r 1438 2 rvs complex; r 1438 3 fwd complex; r 1438 3 rvs complex; r 1438 4 fwd complex; r 1438 4 rvs complex; r 1438 5 fwd complex; r 1438 5 rvs complex; r 1439 1 fwd complex; r 1439 1 rvs complex; r 1439 2 fwd complex; r 1439 2 rvs complex; r 1439 3 fwd complex; r 1439 3 rvs complex; r 1439 4 fwd complex; r 1439 4 rvs complex; r 1440 1 fwd complex; r 1440 1 rvs complex; r 1440 2 fwd complex; r 1440 2 rvs complex; r 1440 3 fwd complex; r 1440 3 rvs complex; r 1440 4 fwd complex; r 1440 4 rvs complex; r 1441 10 fwd complex; r 1441 10 rvs complex; r 1441 11 fwd complex; r 1441 11 rvs complex; r 1441 12 fwd complex.

Boundary reactions, cytoplasm, leaves the system: r 1441 12 rvs complex; r 1441 13 fwd complex; r 1441 13 rvs complex; r 1441 14 fwd complex; r 1441 14 rvs complex; r 1441 15 fwd complex; r 1441 15 rvs complex; r 1441 16 fwd complex; r 1441 16 rvs complex; r 1441 17 fwd complex; r 1441 17 rvs complex; r 1441 18 fwd complex; r 1441 18 rvs complex; r 1441 19 fwd complex; r 1441 19 rvs complex; r 1441 1 fwd complex; r 1441 1 rvs complex; r 1441 20 fwd complex; r 1441 20 rvs complex; r 1441 21 fwd complex; r 1441 21 rvs complex; r 1441 2 fwd complex; r 1441 2 rvs complex; r 1441 3 fwd complex; r 1441 3 rvs complex; r 1441 4 fwd complex; r 1441 4 rvs complex; r 1441 5 fwd complex; r 1441 5 rvs complex; r 1441 6 fwd complex; r 1441 6 rvs complex; r 1441 7 fwd complex; r 1441 7 rvs complex; r 1441 8 fwd complex; r 1441 8 rvs complex; r 1441 9 fwd complex; r 1441 9 rvs complex; r 1442 10 fwd complex; r 1442 10 rvs complex; r 1442 1 fwd complex; r 1442 1 rvs complex; r 1442 2 fwd complex; r 1442 2 rvs complex; r 1442 3 fwd complex; r 1442 3 rvs complex; r 1442 4 fwd complex; r 1442 4 rvs complex; r 1442 5 fwd complex; r 1442 5 rvs complex; r 1442 6 fwd complex; r 1442 6 rvs complex; r 1442 7 fwd complex; r 1442 7 rvs complex; r 1442 8 fwd complex; r 1442 8 rvs complex; r 1442 9 fwd complex; r 1442 9 rvs complex; r 1443 1 fwd complex; r 1443 1 rvs complex; r 1443 2 fwd complex; r 1443 2 rvs complex; r 1444 1 fwd complex; r 1444 1 rvs complex; r 1444 2 fwd complex; r 1444 2 rvs complex; r 1444 3 fwd complex; r 1444 3 rvs complex; r 1444 4 fwd complex; r 1444 4 rvs complex; r 1444 5 fwd complex; r 1444 5 rvs complex; r 1444 6 fwd complex; r 1444 6 rvs complex; r 1444 7 fwd complex; r 1444 7 rvs complex; r 1445 1 fwd complex; r 1445 1 rvs complex; r 1445 2 fwd complex; r 1445 2 rvs complex; r 1445 3 fwd complex; r 1445 3 rvs complex; r 1445 4 fwd complex; r 1445 4 rvs complex; r 1445 5 fwd complex; r 1445 5 rvs complex; r 1445 6 fwd complex; r 1445 6 rvs complex; r 1445 7 fwd complex; r 1445 7 rvs complex; r 1446 1 fwd complex; r 1446 1 rvs complex; r 1446 2 fwd complex; r 1446 2 rvs complex; r 1447 10 fwd complex; r 1447 10 rvs complex; r 1447 1 fwd complex; r 1447 1 rvs complex; r 1447 2 fwd complex; r 1447 2 rvs complex; r 1447 3 fwd complex; r 1447 3 rvs complex; r 1447 4 fwd complex; r 1447 4 rvs complex; r 1447 5 fwd complex; r 1447 5 rvs complex; r 1447 6 fwd complex; r 1447 6 rvs complex; r 1447 7 fwd complex; r 1447 7 rvs complex; r 1447 8 fwd complex; r 1447 8 rvs complex; r 1447 9 fwd complex; r 1447 9 rvs complex; r 1448 1 fwd complex; r 1448 1 rvs complex; r 1448 2 fwd complex; r 1448 2 rvs complex; r 1448 3 fwd complex; r 1448 3 rvs complex; r 1448 4 fwd complex; r 1448 4 rvs complex; r 1448 5 fwd complex; r 1448 5 rvs complex; r 1448 6 fwd complex; r 1448 6 rvs complex; r 1448 7 fwd complex; r 1448 7 rvs complex; r 1449 1 fwd complex; r 1449 1 rvs complex; r 1449 2 fwd complex; r 1449 2 rvs complex; r 1449 3 fwd complex; r 1449 3 rvs complex; r 1449 4 fwd complex; r 1449 4 rvs complex; r 1449 5 fwd complex; r 1449 5 rvs complex; r 1449 6 fwd complex; r 1449 6 rvs complex; r 1449 7 fwd complex; r 1449 7 rvs complex; r 1449 8 fwd complex; r 1449 8 rvs complex; r 1449 9 fwd complex; r 1449 9 rvs complex; r 1450 1 fwd complex; r 1450 1 rvs complex; r 1450 2 fwd complex; r 1450 2 rvs complex; r 1450 3 fwd complex.

Boundary reactions, cytoplasm, leaves the system: r 1450 3 rvs complex; r 1451 10 fwd complex; r 1451 10 rvs complex; r 1451 11 fwd complex; r 1451 11 rvs complex; r 1451 12 fwd complex; r 1451 12 rvs complex; r 1451 13 fwd complex; r 1451 13 rvs complex; r 1451 1 fwd complex; r 1451 1 rvs complex; r 1451 2 fwd complex; r 1451 2 rvs complex; r 1451 3 fwd complex; r 1451 3 rvs complex; r 1451 4 fwd complex; r 1451 4 rvs complex; r 1451 5 fwd complex; r 1451 5 rvs complex; r 1451 6 fwd complex; r 1451 6 rvs complex; r 1451 7 fwd complex; r 1451 7 rvs complex; r 1451 8 fwd complex; r 1451 8 rvs complex; r 1451 9 fwd complex; r 1451 9 rvs complex; r 1452 10 fwd complex; r 1452 10 rvs complex; r 1452 11 fwd complex; r 1452 11 rvs complex; r 1452 12 fwd complex; r 1452 12 rvs complex; r 1452 13 fwd complex; r 1452 13 rvs complex; r 1452 14 fwd complex; r 1452 14 rvs complex; r 1452 15 fwd complex; r 1452 15 rvs complex; r 1452 16 fwd complex; r 1452 16 rvs complex; r 1452 17 fwd complex; r 1452 17 rvs complex; r 1452 18 fwd complex; r 1452 18 rvs complex; r 1452 19 fwd complex; r 1452 19 rvs complex; r 1452 1 fwd complex; r 1452 1 rvs complex; r 1452 20 fwd complex; r 1452 20 rvs complex; r 1452 21 fwd complex; r 1452 21 rvs complex; r 1452 22 fwd complex; r 1452 22 rvs complex; r 1452 23 fwd complex; r 1452 23 rvs complex; r 1452 24 fwd complex; r 1452 24 rvs complex; r 1452 25 fwd complex; r 1452 25 rvs complex; r 1452 26 fwd complex; r 1452 26 rvs complex; r 1452 2 fwd complex; r 1452 2 rvs complex; r 1452 3 fwd complex; r 1452 3 rvs complex; r 1452 4 fwd complex; r 1452 4 rvs complex; r 1452 5 fwd complex; r 1452 5 rvs complex; r 1452 6 fwd complex; r 1452 6 rvs complex; r 1452 7 fwd complex; r 1452 7 rvs complex; r 1452 8 fwd complex; r 1452 8 rvs complex; r 1452 9 fwd complex; r 1452 9 rvs complex; r 1453 10 fwd complex; r 1453 10 rvs complex; r 1453 11 fwd complex; r 1453 11 rvs complex; r 1453 12 fwd complex; r 1453 12 rvs complex; r 1453 13 fwd complex; r 1453 13 rvs complex; r 1453 14 fwd complex; r 1453 14 rvs complex; r 1453 15 fwd complex; r 1453 15 rvs complex; r 1453 16 fwd complex; r 1453 16 rvs complex; r 1453 17 fwd complex; r 1453 17 rvs complex; r 1453 18 fwd complex; r 1453 18 rvs complex; r 1453 19 fwd complex; r 1453 19 rvs complex; r 1453 1 fwd complex; r 1453 1 rvs complex; r 1453 20 fwd complex; r 1453 20 rvs complex; r 1453 21 fwd complex; r 1453 21 rvs complex; r 1453 22 fwd complex; r 1453 22 rvs complex; r 1453 23 fwd complex; r 1453 23 rvs complex; r 1453 2 fwd complex; r 1453 2 rvs complex; r 1453 3 fwd complex; r 1453 3 rvs complex; r 1453 4 fwd complex; r 1453 4 rvs complex; r 1453 5 fwd complex; r 1453 5 rvs complex; r 1453 6 fwd complex; r 1453 6 rvs complex; r 1453 7 fwd complex; r 1453 7 rvs complex; r 1453 8 fwd complex; r 1453 8 rvs complex; r 1453 9 fwd complex; r 1453 9 rvs complex; r 1454 1 fwd complex; r 1454 1 rvs complex; r 1454 2 fwd complex; r 1454 2 rvs complex; r 1454 3 fwd complex; r 1454 3 rvs complex; r 1454 4 fwd complex; r 1454 4 rvs complex; r 1454 5 fwd complex; r 1454 5 rvs complex; r 1454 6 fwd complex; r 1454 6 rvs complex; r 1455 10 fwd complex; r 1455 10 rvs complex; r 1455 11 fwd complex; r 1455 11 rvs complex; r 1455 12 fwd complex; r 1455 12 rvs complex; r 1455 13 fwd complex; r 1455 13 rvs complex; r 1455 14 fwd complex; r 1455 14 rvs complex; r 1455 15 fwd complex; r 1455 15 rvs complex; r 1455 16 fwd complex.

Boundary reactions, cytoplasm, leaves the system: r 1455 16 rvs complex; r 1455 17 fwd complex; r 1455 17 rvs complex; r 1455 18 fwd complex; r 1455 18 rvs complex; r 1455 19 fwd complex; r 1455 19 rvs complex; r 1455 1 fwd complex; r 1455 1 rvs complex; r 1455 20 fwd complex; r 1455 20 rvs complex; r 1455 21 fwd complex; r 1455 21 rvs complex; r 1455 22 fwd complex; r 1455 22 rvs complex; r 1455 2 fwd complex; r 1455 2 rvs complex; r 1455 3 fwd complex; r 1455 3 rvs complex; r 1455 4 fwd complex; r 1455 4 rvs complex; r 1455 5 fwd complex; r 1455 5 rvs complex; r 1455 6 fwd complex; r 1455 6 rvs complex; r 1455 7 fwd complex; r 1455 7 rvs complex; r 1455 8 fwd complex; r 1455 8 rvs complex; r 1455 9 fwd complex; r 1455 9 rvs complex; r 1456 1 fwd complex; r 1456 1 rvs complex; r 1456 2 fwd complex; r 1456 2 rvs complex; r 1456 3 fwd complex; r 1456 3 rvs complex; r 1456 4 fwd complex; r 1456 4 rvs complex; r 1456 5 fwd complex; r 1456 5 rvs complex; r 1456 6 fwd complex; r 1456 6 rvs complex; r 1457 10 fwd complex; r 1457 10 rvs complex; r 1457 11 fwd complex; r 1457 11 rvs complex; r 1457 12 fwd complex; r 1457 12 rvs complex; r 1457 13 fwd complex; r 1457 13 rvs complex; r 1457 14 fwd complex; r 1457 14 rvs complex; r 1457 15 fwd complex; r 1457 15 rvs complex; r 1457 16 fwd complex; r 1457 16 rvs complex; r 1457 17 fwd complex; r 1457 17 rvs complex; r 1457 18 fwd complex; r 1457 18 rvs complex; r 1457 19 fwd complex; r 1457 19 rvs complex; r 1457 1 fwd complex; r 1457 1 rvs complex; r 1457 2 fwd complex; r 1457 2 rvs complex; r 1457 3 fwd complex; r 1457 3 rvs complex; r 1457 4 fwd complex; r 1457 4 rvs complex; r 1457 5 fwd complex; r 1457 5 rvs complex; r 1457 6 fwd complex; r 1457 6 rvs complex; r 1457 7 fwd complex; r 1457 7 rvs complex; r 1457 8 fwd complex; r 1457 8 rvs complex; r 1457 9 fwd complex; r 1457 9 rvs complex; r 1458 10 fwd complex; r 1458 10 rvs complex; r 1458 11 fwd complex; r 1458 11 rvs complex; r 1458 12 fwd complex; r 1458 12 rvs complex; r 1458 13 fwd complex; r 1458 13 rvs complex; r 1458 14 fwd complex; r 1458 14 rvs complex; r 1458 15 fwd complex; r 1458 15 rvs complex; r 1458 16 fwd complex; r 1458 16 rvs complex; r 1458 17 fwd complex; r 1458 17 rvs complex; r 1458 18 fwd complex; r 1458 18 rvs complex; r 1458 19 fwd complex; r 1458 19 rvs complex; r 1458 1 fwd complex; r 1458 1 rvs complex; r 1458 20 fwd complex; r 1458 20 rvs complex; r 1458 21 fwd complex; r 1458 21 rvs complex; r 1458 22 fwd complex; r 1458 22 rvs complex; r 1458 23 fwd complex; r 1458 23 rvs complex; r 1458 24 fwd complex; r 1458 24 rvs complex; r 1458 2 fwd complex; r 1458 2 rvs complex; r 1458 3 fwd complex; r 1458 3 rvs complex; r 1458 4 fwd complex; r 1458 4 rvs complex; r 1458 5 fwd complex; r 1458 5 rvs complex; r 1458 6 fwd complex; r 1458 6 rvs complex; r 1458 7 fwd complex; r 1458 7 rvs complex; r 1458 8 fwd complex; r 1458 8 rvs complex; r 1458 9 fwd complex; r 1458 9 rvs complex; r 1459 10 fwd complex; r 1459 10 rvs complex; r 1459 11 fwd complex; r 1459 11 rvs complex; r 1459 12 fwd complex; r 1459 12 rvs complex; r 1459 13 fwd complex; r 1459 13 rvs complex; r 1459 14 fwd complex; r 1459 14 rvs complex; r 1459 15 fwd complex; r 1459 15 rvs complex; r 1459 16 fwd complex; r 1459 16 rvs complex; r 1459 17 fwd complex; r 1459 17 rvs complex; r 1459 18 fwd complex; r 1459 18 rvs complex; r 1459 19 fwd complex; r 1459 19 rvs complex; r 1459 1 fwd complex.